Propanoate metabolism in Loigolactobacillus backii
Subsystem of Lactobacillus backii strain TMW 1.2002 (Tjmoutinho/Lactobacillus), a genome-scale metabolic model of Loigolactobacillus backii. It holds 8 reactions and 11 genes.
The model file names no subsystems; reactions are grouped by the subsystem or pathway that their identifiers have in BiGG, VMH, KEGG or MetaCyc, so a group may be only a fragment of its pathway.

- Pyruvate + D-methylmalonyl-CoA <-> Oxaloacetate + Propionyl-CoA in the cytosol. (S)-2-Methyl-3-oxopropanoyl-CoA:pyruvate carboxyltransferase (EC 2.1.3.1), encoded by 375175_._23_._peg_._1613.
- Pyruvate + Malonyl-CoA <-> Acetyl-CoA + Oxaloacetate in the cytosol. Malonyl-CoA:pyruvate carboxytransferase (EC 2.1.3.1), encoded by 375175_._23_._peg_._1613.
- CoA + 2-Oxobutyrate <-> Formate + Propionyl-CoA in the cytosol. propanoyl-CoA:formate C-propanoyltransferase (EC 2.3.1.-, 2.3.1.54), encoded by 375175_._23_._peg_._1596.
- Phosphate + Propionyl-CoA <-> CoA + Propionyl phosphate in the cytosol. propanoyl-CoA:phosphate propanoyltransferase (EC 2.3.1.-, 2.3.1.222, 2.3.1.8), encoded by 375175_._23_._peg_._1210.
- ATP + Propionate <-> ADP + Propionyl phosphate in the cytosol. ATP:propanoate phosphotransferase (EC 2.7.2.1, 2.7.2.15), encoded by 375175_._23_._peg_._1236 or 375175_._23_._peg_._2513 or 375175_._23_._peg_._382.
- NADP + CoA + 3-Oxopropanoate <-> NADPH + H+ + Malonyl-CoA in the cytosol. 3-oxopropanoate:NADP+ oxidoreductase (CoA-malonylating) (EC 1.2.1.-, 1.2.1.18, 1.2.1.75), encoded by 375175_._23_._peg_._431.
- NADH + H+ + Propanal <-> NAD + Optal in the cytosol. Propane-1,3-diol:NAD+ 1-oxidoreductase (EC 1.1.1.1, 1.1.1.202), encoded by 375175_._23_._peg_._870.
- NAD + 2-Hydroxybutyrate <-> NADH + H+ + 2-Oxobutyrate in the cytosol. 2-Hydroxybutyrate:NAD+ oxidoreductase (EC 1.1.1.27), encoded by 375175_._23_._peg_._1603 or 375175_._23_._peg_._635 or 375175_._23_._peg_._935.